Path2Models BMID000000141717: Valine, leucine and isoleucine biosynthesis
Organism: Flavobacterium branchiophilum (strain FL-15)
24 reactions and 23 genes.
The model assigns no subsystems; reactions are grouped by the KEGG pathway of their KEGG reaction, so a group may be only a fragment of its pathway. Arrows are two-way because the pipeline did not curate directions.

reaction | equation | compartment | EC | gene rule | PMID
R03898 | H2O + citraconate(2-) ⇌ D-erythro-3-methylmalate(2-) | intracellular | 4.2.1.35 | FBFL15_2592 or FBFL15_2593 | -
(2R,3S)-3-methylmalate:NAD+ oxidoreductase | NADH(2-) + CO(2) + 2-oxobutanoate ⇌ D-erythro-3-methylmalate(2-) + NAD(+) | intracellular | 1.1.1.85, 1.1.1.n5 | FBFL15_2594 | -
3-Isopropylmalate:NAD+ oxidoreductase | H(+) + NADH(2-) + (2S)-2-isopropyl-3-oxosuccinate(2-) ⇌ NAD(+) + (2R,3S)-3-isopropylmalate(2-) | intracellular | 1.1.1.85 | FBFL15_2594 or MetaCyc_GHGD_2594_MONOMER | -
3-Isopropylmalate hydro-lyase | (2R,3S)-3-isopropylmalate(2-) ⇌ 2-isopropylmaleate(2-) + H2O | intracellular | 4.2.1.33 | FBFL15_2592 or FBFL15_2593 or MetaCyc_GHGD_2592_MONOMER or MetaCyc_GHGD_2593_MONOMER | -
2-Isopropylmalate hydro-lyase | (2S)-2-isopropylmalate(2-) ⇌ 2-isopropylmaleate(2-) + H2O | intracellular | 4.2.1.33 | FBFL15_2592 or FBFL15_2593 or MetaCyc_GHGD_2592_MONOMER or MetaCyc_GHGD_2593_MONOMER | -
L-leucine:NAD+ oxidoreductase (deaminating) | H(+) + NADH(2-) + NH4(+) + 4-methyl-2-oxopentanoate ⇌ L-leucine zwitterion + H2O + NAD(+) | intracellular | 1.4.1.9 | FBFL15_1070 or FBFL15_1499 or FBFL15_2271 | -
L-Leucine:2-oxoglutarate aminotransferase | 4-methyl-2-oxopentanoate + L-glutamate ⇌ L-leucine zwitterion + 2-oxoglutarate | intracellular | 2.6.1.42, 2.6.1.6, 2.6.1.67 | FBFL15_1070 or FBFL15_1499 or FBFL15_2271 or MetaCyc_GHGD_1070_MONOMER or MetaCyc_GHGD_1499_MONOMER or MetaCyc_GHGD_2271_MONOMER | -
L-Valine:2-oxoglutarate aminotransferase | 3-methyl-2-oxobutanoate + L-glutamate ⇌ L-valine zwitterion + 2-oxoglutarate | intracellular | 2.6.1.42, 2.6.1.6 | FBFL15_1070 or FBFL15_1499 or FBFL15_2271 or MetaCyc_GHGD_1070_MONOMER or MetaCyc_GHGD_1499_MONOMER or MetaCyc_GHGD_2271_MONOMER | -
L-Isoleucine:2-oxoglutarate aminotransferase | 2-oxoglutarate + L-isoleucine zwitterion ⇌ (S)-3-methyl-2-oxovalerate + L-glutamate | intracellular | 2.6.1.42, 2.6.1.67 | FBFL15_1070 or FBFL15_1499 or FBFL15_2271 or MetaCyc_GHGD_1070_MONOMER or MetaCyc_GHGD_1499_MONOMER or MetaCyc_GHGD_2271_MONOMER | -
(R)-2,3-Dihydroxy-3-methylpentanoate hydro-lyase | H2O + (S)-3-methyl-2-oxovalerate ⇌ (2R,3R)-2,3-dihydroxy-3-methylpentanoate | intracellular | 4.2.1.9 | FBFL15_0833 or MetaCyc_GHGD_833_MONOMER | -
(R)-2,3-Dihydroxy-3-methylpentanoate:NADP+ oxidoreductase (isomerizing) | H(+) + (R)-3-hydroxy-3-methyl-2-oxopentanoate + NADPH ⇌ (2R,3R)-2,3-dihydroxy-3-methylpentanoate + NADP(+) | intracellular | 1.1.1.86 | FBFL15_1346 | -
(R)-2,3-Dihydroxy-3-methylbutanoate:NADP+ oxidoreductase (isomerizing) | H(+) + 3-hydroxy-3-methyl-2-oxobutanoate + NADPH ⇌ NADP(+) + 2,3-dihydroxy-3-methylbutanoate | intracellular | 1.1.1.86 | FBFL15_1346 | -
2,3-Dihydroxy-3-methylbutanoate hydro-lyase | 2,3-dihydroxy-3-methylbutanoate ⇌ H2O + 3-methyl-2-oxobutanoate | intracellular | 4.2.1.9 | FBFL15_0833 or MetaCyc_GHGD_833_MONOMER | -
acetyl-CoA:3-methyl-2-oxobutanoate C-acetyltransferase (thioester-hydrolysing, carboxymethyl-forming) | H2O + acetyl-CoA(4-) + 3-methyl-2-oxobutanoate ⇌ H(+) + CoA + (2S)-2-isopropylmalate(2-) | intracellular | 2.3.3.13, 4.1.3.12 | FBFL15_2591 or MetaCyc_GHGD_2591_MONOMER | -
L-Valine:pyruvate aminotransferase | 3-methyl-2-oxobutanoate + L-alanine zwitterion ⇌ L-valine zwitterion + pyruvate | intracellular | 2.6.1.66 | FBFL15_1070 or FBFL15_1499 or FBFL15_2271 | -
pyruvate:2-oxobutanoate acetaldehydetransferase (decarboxylating) | H(+) + 2-oxobutanoate + pyruvate ⇌ (S)-2-hydroxy-2-ethyl-3-oxobutanoate + CO(2) | intracellular | 2.2.1.6, 4.1.3.18 | FBFL15_0831 or FBFL15_0832 or MetaCyc_GHGD_831_MONOMER or MetaCyc_GHGD_832_MONOMER | -
(S)-2-Aceto-2-hydroxybutanoate:NADP+ oxidoreductase (isomerizing) | (S)-2-hydroxy-2-ethyl-3-oxobutanoate ⇌ (R)-3-hydroxy-3-methyl-2-oxopentanoate | intracellular | 1.1.1.86, 5.4.99.3 | FBFL15_1346 | -
pyruvate:pyruvate acetaldehydetransferase (decarboxylating) | H(+) + 2 pyruvate ⇌ CO(2) + 2-acetyllactate | intracellular | 2.2.1.6, 4.1.3.18 | FBFL15_0831 or FBFL15_0832 or MetaCyc_GHGD_831_MONOMER or MetaCyc_GHGD_832_MONOMER | -
2-Acetolactate methylmutase | 3-hydroxy-3-methyl-2-oxobutanoate ⇌ 2-acetyllactate | intracellular | 1.1.1.86, 5.4.99.3 | FBFL15_1346 | -
R01652 | H(+) + (2S)-2-isopropyl-3-oxosuccinate(2-) ⇌ CO(2) + 4-methyl-2-oxopentanoate | intracellular | 1.1.1.85 | FBFL15_2594 | -
L-Valine:NAD+ oxidoreductase(deaminating) | H(+) + NADH(2-) + NH4(+) + 3-methyl-2-oxobutanoate ⇌ L-valine zwitterion + H2O + NAD(+) | intracellular | 1.4.1.23, 1.4.1.9 | FBFL15_1070 or FBFL15_1499 or FBFL15_2271 | -
L-Isoleucine:NAD+ oxidoreductase(deaminating) | H2O + L-isoleucine zwitterion + NAD(+) ⇌ H(+) + NADH(2-) + NH4(+) + (S)-3-methyl-2-oxovalerate | intracellular | 1.4.1.9 | FBFL15_1070 or FBFL15_1499 or FBFL15_2271 | -
L-threonine ammonia-lyase (2-oxobutanoate-forming) | NH4(+) + 2-oxobutanoate ⇌ L-threonine zwitterion | intracellular | 4.3.1.19 | FBFL15_0830 or MetaCyc_GHGD_830_MONOMER | -
(R)-2-Methylmalate hydro-lyase | H2O + citraconate(2-) ⇌ D-citramalate(2-) | intracellular | 4.2.1.35 | FBFL15_2592 or FBFL15_2593 | -